One subsystem of blankName (saracardoso/Metabolic_Models), a genome-scale metabolic model of Homo sapiens: 38 reactions and 9 genes.

reaction | equation | compartment | EC | gene rule | PMID
MAR03326 | hexacosenoyl-CoA + O2 => H2O2 + trans,cis-2,17-hexacosadienoyl-CoA | peroxisome | 1.3.3.6 | ACOX3 or ACOX1 | -
MAR03327 | H2O + trans,cis-2,17-hexacosadienoyl-CoA => 3(S)-hydroxy-hexacosenoyl-CoA | peroxisome | 4.2.1.17 | HADHA and EHHADH and ECI1 and ECI2 | -
MAR03328 | 3(S)-hydroxy-hexacosenoyl-CoA + NAD+ => 3-oxo-hexacosenoyl-CoA + H+ + NADH | peroxisome | 1.1.1.35, 1.1.1.211 | ACAA1 and EHHADH and HSD17B4 | -
MAR03329 | 3-oxo-hexacosenoyl-CoA + CoA => (15Z)-tetracosenoyl-CoA + acetyl-CoA | peroxisome | 2.3.1.16 | ACAA1 and MYO5B | -
MAR03330 | (15Z)-tetracosenoyl-CoA + O2 => H2O2 + trans,cis-2,15-tetracosadienoyl-CoA | peroxisome | 1.3.3.6 | ACOX3 or ACOX1 | -
MAR03331 | H2O + trans,cis-2,15-tetracosadienoyl-CoA => 3(S)-hydroxy-cis-15-tetracosaenoyl-CoA | peroxisome | 4.2.1.17 | HADHA and EHHADH and ECI1 and ECI2 | -
MAR03332 | 3(S)-hydroxy-cis-15-tetracosaenoyl-CoA + NAD+ => 3-oxo-cis-15-tetracosaenoyl-CoA + H+ + NADH | peroxisome | 1.1.1.35, 1.1.1.211 | ACAA1 and EHHADH and HSD17B4 | -
MAR03333 | 3-oxo-cis-15-tetracosaenoyl-CoA + CoA => (13Z)-docosenoyl-CoA + acetyl-CoA | peroxisome | 2.3.1.16 | ACAA1 and MYO5B | -
MAR03334 | (13Z)-docosenoyl-CoA + O2 => H2O2 + trans,cis-2,13-docosadienoyl-CoA | peroxisome | 1.3.3.6 | ACOX3 or ACOX1 | -
MAR03335 | H2O + trans,cis-2,13-docosadienoyl-CoA => 3(S)-hydroxy-13-cis-docosenoyl-CoA | peroxisome | 4.2.1.17 | HADHA and EHHADH and ECI1 and ECI2 | -
MAR03336 | 3(S)-hydroxy-13-cis-docosenoyl-CoA + NAD+ => 3-oxo-13cis-docosenoyl-CoA + H+ + NADH | peroxisome | 1.1.1.35, 1.1.1.211 | ACAA1 and EHHADH and HSD17B4 | -
MAR03337 | 3-oxo-13cis-docosenoyl-CoA + CoA => (11Z)-eicosenoyl-CoA + acetyl-CoA | peroxisome | 2.3.1.16 | ACAA1 and MYO5B | -
MAR03338 | (11Z)-eicosenoyl-CoA + O2 => H2O2 + trans,cis-2,11-eicosadienoyl-CoA | peroxisome | 1.3.3.6 | ACOX3 or ACOX1 | -
MAR03339 | H2O + trans,cis-2,11-eicosadienoyl-CoA => 3(S)-hydroxy-11-cis-eicosenoyl-CoA | peroxisome | 4.2.1.17 | HADHA and EHHADH and ECI1 and ECI2 | -
MAR03340 | 3(S)-hydroxy-11-cis-eicosenoyl-CoA + NAD+ => 3-oxo-11-cis-eicosenoyl-CoA + H+ + NADH | peroxisome | 1.1.1.35, 1.1.1.211 | ACAA1 and EHHADH and HSD17B4 | -
MAR03341 | 3-oxo-11-cis-eicosenoyl-CoA + CoA => acetyl-CoA + oleoyl-CoA | peroxisome | 2.3.1.16 | ACAA1 and MYO5B | -
MAR03342 | O2 + oleoyl-CoA => H2O2 + trans,cis-octadeca-2,9-dienoyl-CoA | peroxisome | 1.3.3.6 | ACOX3 or ACOX1 | -
MAR03343 | H2O + trans,cis-octadeca-2,9-dienoyl-CoA => (S)-3-hydroxyoleyleoyl-CoA | peroxisome | 4.2.1.17 | HADHA and EHHADH and ECI1 and ECI2 | -
MAR03344 | (S)-3-hydroxyoleyleoyl-CoA + NAD+ => 3-oxooleoyl-CoA + H+ + NADH | peroxisome | 1.1.1.35, 1.1.1.211 | ACAA1 and EHHADH and HSD17B4 | -
MAR03345 | 3-oxooleoyl-CoA + CoA => 7-hexadecenoyl-CoA + acetyl-CoA | peroxisome | 2.3.1.16 | ACAA1 and MYO5B | -
MAR03346 | 7-hexadecenoyl-CoA + O2 => H2O2 + trans,cis-hexadeca-2,7-dienoyl-CoA | peroxisome | 1.3.3.6 | ACOX3 or ACOX1 | 1047780, 8973539, 11135616
MAR03347 | H2O + trans,cis-hexadeca-2,7-dienoyl-CoA => (S)-3-hydroxy-7-hexadecenoyl-CoA | peroxisome | 4.2.1.17 | HADHA and EHHADH and ECI1 and ECI2 | 9920399, 10407780, 9568246, 7923814
MAR03348 | (S)-3-hydroxy-7-hexadecenoyl-CoA + NAD+ => 3-oxo-7-hexadecenoyl-CoA + H+ + NADH | peroxisome | 1.1.1.35, 1.1.1.211 | ACAA1 and EHHADH and HSD17B4 | 7923814, 8319713, 11427448, 9920399
MAR03349 | 3-oxo-7-hexadecenoyl-CoA + CoA => 5-tetradecenoyl-CoA + acetyl-CoA | peroxisome | 2.3.1.16 | ACAA1 and MYO5B | 7923814, 9920399, 9568246
MAR03350 | 5-tetradecenoyl-CoA + O2 => H2O2 + trans,cis-myristo-2,5-dienoyl-CoA | peroxisome | 1.3.3.6 | ACOX3 or ACOX1 | 1047780, 8973539, 11135616
MAR03351 | H2O + trans,cis-myristo-2,5-dienoyl-CoA => cis-(3S)-hydroxytetradec-5-enoyl-CoA | peroxisome | 4.2.1.17 | HADHA and EHHADH and ECI1 and ECI2 | 9568246, 7923814, 9920399, 10407780
MAR03352 | cis-(3S)-hydroxytetradec-5-enoyl-CoA + NAD+ => 3-oxomyrist-5-enoyl-CoA + H+ + NADH | peroxisome | 1.1.1.35, 1.1.1.211 | ACAA1 and EHHADH and HSD17B4 | 8319713, 11427448, 9920399, 7923814
MAR03353 | 3-oxomyrist-5-enoyl-CoA + CoA => (3Z)-dodecenoyl-CoA + acetyl-CoA | peroxisome | 2.3.1.16 | ACAA1 and MYO5B | 9920399, 9568246, 7923814
MAR03355 | (2E)-dodecenoyl-CoA <=> (3Z)-dodecenoyl-CoA | peroxisome | 5.3.3.8 | HADHA and EHHADH and ECI1 and ECI2 | 8486162
MAR03364 | O2 + palmitoleoyl-CoA => H2O2 + trans,cis-hexadeca-2,9-dienoyl-CoA | peroxisome | 1.3.3.6 | ACOX3 or ACOX1 | 1047780, 8973539, 11135616 Closed in the default model.
MAR03365 | H2O + trans,cis-hexadeca-2,9-dienoyl-CoA => (S)-3-hydroxypalmitoleoyl-CoA | peroxisome | 4.2.1.17 | HADHA and EHHADH and ECI1 and ECI2 | 9920399, 10407780, 9568246, 7923814
MAR03367 | (S)-3-hydroxypalmitoleoyl-CoA + NAD+ => 3-oxopalmitoleoyl-CoA + H+ + NADH | peroxisome | 1.1.1.35, 1.1.1.211 | ACAA1 and EHHADH and HSD17B4 | 7923814, 8319713, 11427448, 9920399
MAR03368 | 3-oxopalmitoleoyl-CoA + CoA => (7Z)-tetradecenoyl-CoA + acetyl-CoA | peroxisome | 2.3.1.16 | ACAA1 and MYO5B | 7923814, 9920399, 9568246
MAR03369 | (7Z)-tetradecenoyl-CoA + O2 => H2O2 + trans,cis-myristo-2,7-dienoyl-CoA | peroxisome | 1.3.3.6 | ACOX3 or ACOX1 | 1047780, 8973539, 11135616
MAR03370 | H2O + trans,cis-myristo-2,7-dienoyl-CoA => cis-(3S)-hydroxytetradec-7-enoyl-CoA | peroxisome | 4.2.1.17 | HADHA and EHHADH and ECI1 and ECI2 | 9568246, 7923814, 9920399, 10407780
MAR03372 | cis-(3S)-hydroxytetradec-7-enoyl-CoA + NAD+ => 3-oxomyrist-7-enoyl-CoA + H+ + NADH | peroxisome | 1.1.1.35, 1.1.1.211 | ACAA1 and EHHADH and HSD17B4 | 8319713, 11427448, 9920399, 7923814
MAR03373 | 3-oxomyrist-7-enoyl-CoA + CoA => (5Z)-dodecenoyl-CoA + acetyl-CoA | peroxisome | 2.3.1.16 | ACAA1 and MYO5B | 9920399, 9568246, 7923814
MAR03375 | (2E)-dodecenoyl-CoA <=> (5Z)-dodecenoyl-CoA | peroxisome | 5.3.3.8 | HADHA and EHHADH and ECI1 and ECI2 | -

Genes: ACOX3, ACOX1, HADHA, EHHADH, ECI1, ECI2, ACAA1, HSD17B4, MYO5B

Subsystem: Beta oxidation of unsaturated fatty acids (n-9) (peroxisomal)